AGORA2 Staphylococcus aureus M0066: Glycine, serine, alanine, and threonine metabolism
Organism: Staphylococcus aureus M0066
22 reactions and 23 genes.

- L-aspartate + ATP => 4-Phospho-L-aspartate + ADP in the cytosol. aspartate kinase, irreversible, encoded by 1157009.3.1878.peg or 1157009.3.1943.peg.
- L-Aspartate 4-semialdehyde + NADP+ + phosphate <=> 4-Phospho-L-aspartate + H+ + NADPH in the cytosol. aspartate-semialdehyde dehydrogenase (EC 1.2.1.11), encoded by 1157009.3.1944_2.peg.
- Choline + NAD+ => betaine aldehyde + H+ + NADH in the cytosol. choline dehydrogenase (EC 1.1.1.-, 1.1.1.1), encoded by SWM_RS06305.
- betaine aldehyde + H2O + NAD+ => glycine betaine + 2 H+ + NADH in the cytosol. betaine-aldehyde dehydrogenase (EC 1.2.1.8), encoded by SWM_RS06310.
- betaine aldehyde + H2O + NADP+ => glycine betaine + 2 H+ + NADPH in the cytosol. betaine-aldehyde dehydrogenase (EC 1.2.1.8), encoded by SWM_RS06310.
- H+ + 3-hydroxypyruvate + NADH <=> D-glycerate + NAD+ in the cytosol. glycerate dehydrogenase (EC 1.1.1.29), encoded by SWM_RS04790 or SWM_RS11190.
- H+ + 3-hydroxypyruvate + NADPH <=> D-glycerate + NADP+ in the cytosol. Glycerate dehydrogenase (NADP) (EC 1.1.1.79, 1.1.1.81), encoded by SWM_RS04790 or SWM_RS11190.
- L-homoserine + NAD+ <=> L-Aspartate 4-semialdehyde + H+ + NADH in the cytosol. homoserine dehydrogenase (NADH) (EC 1.1.1.3), encoded by 1157009.3.1879.peg.
- L-homoserine + NADP+ <=> L-Aspartate 4-semialdehyde + H+ + NADPH in the cytosol. homoserine dehydrogenase (NADPH) (EC 1.1.1.3), encoded by 1157009.3.1879.peg.
- ATP + L-homoserine => ADP + H+ + O-phosphonato-L-homoserine(2-) in the cytosol. homoserine kinase (EC 2.7.1.39), encoded by 1157009.3.1881_6.peg.
- H2O + O-phosphonato-L-homoserine(2-) => phosphate + L-threonine in the cytosol. Threonine Synthase (EC 4.2.3.1), encoded by 1157009.3.1880.peg.
- L-threonine => Acetaldehyde + Glycine in the cytosol. Threonine aldolase, encoded by 1157009.3.1867.peg.
- Glycine + H+ + Lipoylprotein => S-Aminomethyldihydrolipoylprotein + CO2 in the cytosol. glycine-cleavage complex (EC 1.4.4.2), encoded by SWM_RS14760 or SWM_RS14765.
- S-Aminomethyldihydrolipoylprotein + 5,6,7,8-Tetrahydrofolate => Dihydrolipolprotein + 5,10-Methylenetetrahydrofolate + Ammonium in the cytosol. glycine cleavage complex (EC 2.1.2.10), encoded by SWM_RS14770 and SWM_RS10705.
- Dihydrolipolprotein + NAD+ => H+ + Lipoylprotein + NADH in the cytosol. glycine-cleavage complex (EC 1.8.1.4), encoded by (SWM_RS10705 and unknown gene) or (SWM_RS14760 and SWM_RS14765 and SWM_RS10705).
- L-serine + 5,6,7,8-Tetrahydrofolate <=> Glycine + H2O + 5,10-Methylenetetrahydrofolate in the cytosol. Glycine Hydroxymethyltransferase, Reversible (EC 2.1.2.1), encoded by 1157009.3.2694.peg.
- Acetyl-CoA + Glycine => L-2-amino-3-oxobutanoic acid + CoA in the cytosol. glycine C-acetyltransferase irreversible, encoded by 1157009.3.1061_4.peg.
- NAD+ + L-threonine => L-2-amino-3-oxobutanoic acid + H+ + NADH in the cytosol. L-threonine dehydrogenase (EC 1.1.1.103), encoded by 1157009.3.1064.peg.
- L-threonine => 2-Oxobutanoate + Ammonium in the cytosol. L-Threonine Deaminase (EC 4.3.1.19), encoded by 1157009.3.1987_2.peg or 1157009.3.2641_3.peg.
- 3-Phospho-D-glycerate + NAD+ <=> 3-phosphonatooxypyruvate(3-) + H+ + NADH in the cytosol. 3-Phospho-D-glycerateNAD+ 2-oxidoreductase (EC 1.1.1.95), encoded by 1157009.3.2322.peg.
- 3-phosphonatooxypyruvate(3-) + L-glutamate => 2-Oxoglutarate + O-Phospho-L-serine in the cytosol. Phosphoserine Transaminase (EC 2.6.1.52), encoded by 1157009.3.2321_3.peg.
- H2O + O-Phospho-L-serine => phosphate + L-serine in the cytosol. Phosphoserine Phosphatase (L-Serine) (EC 3.1.3.3), encoded by 1157009.3.2323_4.peg.